A KEGG organism pathway
Organism: Escherichia coli O104:H4 2011C-3493 (EAEC) (Prokaryotes > Bacteria > Enterobacteria > Escherichia) (part 6 of 10)
Genes are placed on KEGG's reference pathway by orthology. The organism may not use every step.

Reaction sequence 88 (genes listed for only part of it)
6) Fumarate <=> Succinate. Reaction R02164 (sdhA, sdhB, sdhC, sdhD, O3K_22860, O3K_22865, O3K_22870, O3K_22875), as in step 8 of reaction sequence 4.
7) Succinate <=> Succinyl-CoA. Reaction R00405 (O3K_18000, sucC), as in step 7 of reaction sequence 4.
8) Succinyl-CoA <=> 2-Oxoglutarate. Reaction R01197. No gene is listed for this step.
9) 2-Oxoglutarate <=> Isocitrate. Reaction R00267 (O3K_14880), as in step 3 of reaction sequence 4.
10) Isocitrate <=> cis-Aconitate. Reaction R01900 (O3K_13960, O3K_17815, O3K_20975), as in step 2 of reaction sequence 4.
11) cis-Aconitate <=> Citrate. Reaction R01325 (O3K_13960, O3K_17815, O3K_20975), as in step 2 of reaction sequence 4.
12) Citrate <=> (3S)-Citryl-CoA. Reaction R01322. No gene is listed for this step.
13) (3S)-Citryl-CoA <=> Oxaloacetate + Acetyl-CoA. Reaction R00354. No gene is listed for this step.

Reaction sequence 89 (genes listed for only part of it)
1) Cob(II)yrinate a,c diamide <=> Adenosyl cobyrinate a,c diamide. 2 ATP + 2 Cob(II)yrinate a,c diamide + [Reduced NADPH---hemoprotein reductase] <=> 2 Triphosphate + 2 Adenosyl cobyrinate a,c diamide + [Oxidized NADPH---hemoprotein reductase] (R12184, EC 2.5.1.17). Catalysed by cob(I)alamin adenosyltransferase: O3K_14005.
2) Adenosyl cobyrinate a,c diamide <=> Adenosyl cobyrinate hexaamide. Reaction R05225. No gene is listed for this step.
3) Adenosyl cobyrinate hexaamide <=> Adenosyl cobinamide. Reaction R07302. No gene is listed for this step.
4) Adenosyl cobinamide <=> Adenosyl cobinamide phosphate. Adenosyl cobinamide + ATP <=> Adenosyl cobinamide phosphate + ADP (R05221, EC 2.7.1.156). Catalysed by adenosylcobinamide kinase / adenosylcobinamide-phosphate guanylyltransferase: cobU (O3K_09605). Alternatively: Adenosyl cobinamide + GTP <=> Adenosyl cobinamide phosphate + GDP (R06558, EC 2.7.1.156). Catalysed by adenosylcobinamide kinase / adenosylcobinamide-phosphate guanylyltransferase: cobU.
5) Adenosyl cobinamide phosphate <=> Adenosine-GDP-cobinamide. Adenosyl cobinamide phosphate + GTP <=> Adenosine-GDP-cobinamide + Diphosphate (R05222, EC 2.7.7.62). Catalysed by adenosylcobinamide kinase / adenosylcobinamide-phosphate guanylyltransferase: cobU.
6) New starting compound: Dimethylbenzimidazole <=> N1-(5-Phospho-alpha-D-ribosyl)-5,6-dimethylbenzimidazole. Nicotinate D-ribonucleotide + Dimethylbenzimidazole <=> Nicotinate + N1-(5-Phospho-alpha-D-ribosyl)-5,6-dimethylbenzimidazole + H+ (R04148, EC 2.4.2.21). Catalysed by nicotinate-nucleotide--dimethylbenzimidazole phosphoribosyltransferase: cobT (O3K_09615).
7) N1-(5-Phospho-alpha-D-ribosyl)-5,6-dimethylbenzimidazole <=> alpha-Ribazole. N1-(5-Phospho-alpha-D-ribosyl)-5,6-dimethylbenzimidazole + H2O <=> alpha-Ribazole + Orthophosphate (R04594, EC 3.1.3.73). Catalysed by alpha-ribazole phosphatase: O3K_18400.
8) Adenosine-GDP-cobinamide + alpha-Ribazole <=> Cobamide coenzyme. Cobamide coenzyme + GMP <=> Adenosine-GDP-cobinamide + alpha-Ribazole (R05223, EC 2.7.8.26). Catalysed by adenosylcobinamide-GDP ribazoletransferase: cobS (O3K_09610).

Reaction sequence 90 (genes listed for only part of it)
1) Uracil <=> 5,6-Dihydrouracil. 5,6-Dihydrouracil + NAD+ <=> Uracil + NADH + H+ (R00977, EC 1.3.1.1). Catalysed by dihydropyrimidine dehydrogenase (NAD+) subunit PreT: O3K_08715; dihydropyrimidine dehydrogenase (NAD+) subunit PreA: O3K_08710.
2) 5,6-Dihydrouracil <=> 3-Ureidopropionate. 5,6-Dihydrouracil + H2O <=> 3-Ureidopropionate (R02269, EC 3.5.2.2). Catalysed by dihydropyrimidinase: O3K_05100.
3) 3-Ureidopropionate <=> beta-Alanine. Reaction R00905. No gene is listed for this step.
4) New starting compound: Thymine <=> (R)-5,6-Dihydrothymine. (R)-5,6-Dihydrothymine + NAD+ <=> Thymine + NADH + H+ (R11026, EC 1.3.1.1). Catalysed by dihydropyrimidine dehydrogenase (NAD+) subunit PreT: O3K_08715; dihydropyrimidine dehydrogenase (NAD+) subunit PreA: O3K_08710.
5) (R)-5,6-Dihydrothymine <=> (R)-3-Ureidoisobutyrate. (R)-5,6-Dihydrothymine + H2O <=> (R)-3-Ureidoisobutyrate (R03055, EC 3.5.2.2). Catalysed by dihydropyrimidinase: O3K_05100.
6) (R)-3-Ureidoisobutyrate <=> (R)-3-Amino-2-methylpropanoate. Reaction R04666. No gene is listed for this step.

Reaction sequence 91 (genes listed for only part of it)
1) Tetrahydrofolate <=> 5,10-Methylenetetrahydrofolate. 5,10-Methylenetetrahydrofolate + Glycine + H2O <=> Tetrahydrofolate + L-Serine (R00945, EC 2.1.2.1). Catalysed by glycine hydroxymethyltransferase: glyA (O3K_06660).
2) 5,10-Methylenetetrahydrofolate <=> 5,10-Methenyltetrahydrofolate. 5,10-Methylenetetrahydrofolate + NADP+ <=> 5,10-Methenyltetrahydrofolate + NADPH (R01220, EC 1.5.1.5). Catalysed by methylenetetrahydrofolate dehydrogenase (NADP+) / methenyltetrahydrofolate cyclohydrolase: O3K_18855.
3) 5,10-Methenyltetrahydrofolate <=> 10-Formyltetrahydrofolate. 5,10-Methenyltetrahydrofolate + H2O <=> 10-Formyltetrahydrofolate + H+ (R01655, EC 3.5.4.9). Catalysed by methylenetetrahydrofolate dehydrogenase (NADP+) / methenyltetrahydrofolate cyclohydrolase: O3K_18855.
4) 10-Formyltetrahydrofolate <=> Tetrahydrofolate. Reaction R00943. No gene is listed for this step.

Reaction sequence 92 (genes listed for only part of it)
1) Pyruvate <=> (R)-2-Methylmalate. Reaction R07399. No gene is listed for this step.
2) (R)-2-Methylmalate <=> 2-Methylmaleate. (R)-2-Methylmalate <=> 2-Methylmaleate + H2O (R03896, EC 4.2.1.35). Catalysed by 3-isopropylmalate/(R)-2-methylmalate dehydratase large subunit: O3K_21190; 3-isopropylmalate/(R)-2-methylmalate dehydratase small subunit: leuD.
3) 2-Methylmaleate <=> D-erythro-3-Methylmalate. 2-Methylmaleate + H2O <=> D-erythro-3-Methylmalate (R03898, EC 4.2.1.35). Catalysed by 3-isopropylmalate/(R)-2-methylmalate dehydratase large subunit: O3K_21190; 3-isopropylmalate/(R)-2-methylmalate dehydratase small subunit: leuD.
4) D-erythro-3-Methylmalate <=> 2-Oxobutanoate. 2-Oxobutanoate + CO2 + NADH + H+ <=> D-erythro-3-Methylmalate + NAD+ (R00994, EC 1.1.1.85). Catalysed by 3-isopropylmalate dehydrogenase: O3K_21185.

Reaction sequence 93 (genes listed for only part of it)
1) L-Methionine <=> S-Adenosyl-L-methionine. Orthophosphate + Diphosphate + S-Adenosyl-L-methionine <=> ATP + L-Methionine + H2O (R00177, EC 2.5.1.6). Catalysed by S-adenosylmethionine synthetase: O3K_04740.
2) S-Adenosyl-L-methionine <=> S-Adenosyl-L-homocysteine. Reaction R10404. No gene is listed for this step.
3) S-Adenosyl-L-homocysteine <=> S-Ribosyl-L-homocysteine. S-Adenosyl-L-homocysteine + H2O <=> S-Ribosyl-L-homocysteine + Adenine (R00194, EC 3.2.2.9). Catalysed by adenosylhomocysteine nucleosidase: O3K_20765.
4) S-Ribosyl-L-homocysteine <=> L-Homocysteine. S-Ribosyl-L-homocysteine <=> (S)-4,5-Dihydroxypentane-2,3-dione + L-Homocysteine (R01291, EC 4.4.1.21). Catalysed by S-ribosylhomocysteine lyase: O3K_06120.
5) L-Homocysteine <=> L-Cystathionine. Reaction R10305. No gene is listed for this step.
6) L-Cystathionine <=> L-Cysteine. Reaction R01001. No gene is listed for this step.

Reaction sequence 94 (genes listed for only part of it)
1) 6-Sulfo-beta-D-quinovose <=> 6-Deoxy-6-sulfo-D-fructose. Reaction R10765. No gene is listed for this step.
2) 6-Deoxy-6-sulfo-D-fructose <=> 6-Deoxy-6-sulfo-D-fructose 1-phosphate. ATP + 6-Deoxy-6-sulfo-D-fructose <=> ADP + 6-Deoxy-6-sulfo-D-fructose 1-phosphate (R10970, EC 2.7.1.184). Catalysed by sulfofructose kinase: O3K_24500.
3) 6-Deoxy-6-sulfo-D-fructose 1-phosphate <=> (2S)-3-Sulfolactaldehyde. 6-Deoxy-6-sulfo-D-fructose 1-phosphate <=> Glycerone phosphate + (2S)-3-Sulfolactaldehyde (R10760, EC 4.1.2.57). Catalysed by sulfofructosephosphate aldolase: O3K_24490.
4) (2S)-3-Sulfolactaldehyde <=> (2S)-2,3-Dihydroxypropane-1-sulfonate. (2S)-2,3-Dihydroxypropane-1-sulfonate + NAD+ <=> (2S)-3-Sulfolactaldehyde + NADH + H+ (R10719, EC 1.1.1.373). Catalysed by 4-hydroxybutyrate dehydrogenase / sulfolactaldehyde 3-reductase: O3K_24495.

Reaction sequence 95 (genes listed for only part of it)
1) Sedoheptulose 7-phosphate <=> D-glycero-alpha-D-manno-Heptose 7-phosphate (R09769, EC 5.3.1.28). Catalysed by D-sedoheptulose 7-phosphate isomerase: gmhA.
2) D-glycero-alpha-D-manno-Heptose 7-phosphate <=> D-glycero-alpha-D-manno-Heptose 1,7-bisphosphate. Reaction R09770. No gene is listed for this step.
3) D-glycero-alpha-D-manno-Heptose 1,7-bisphosphate <=> D-glycero-alpha-D-manno-Heptose 1-phosphate. D-glycero-alpha-D-manno-Heptose 1,7-bisphosphate + H2O <=> D-glycero-alpha-D-manno-Heptose 1-phosphate + Orthophosphate (R09771, EC 3.1.3.83). Catalysed by D-glycero-D-manno-heptose 1,7-bisphosphate phosphatase: O3K_20555.
4) D-glycero-alpha-D-manno-Heptose 1-phosphate <=> GDP-D-glycero-alpha-D-manno-heptose. Reaction R09772. No gene is listed for this step.

Further reactions
* 3-Hydroxypropionyl-CoA <=> Propenoyl-CoA. 3-Hydroxypropionyl-CoA <=> Propenoyl-CoA + H2O (R03045, EC 4.2.1.17). Catalysed by enoyl-CoA hydratase: O3K_13505; 3-hydroxyacyl-CoA dehydrogenase / enoyl-CoA hydratase / 3-hydroxybutyryl-CoA epimerase: fadJ; 3-hydroxyacyl-CoA dehydrogenase / enoyl-CoA hydratase / 3-hydroxybutyryl-CoA epimerase / enoyl-CoA isomerase: fadB.
* Propenoyl-CoA <=> Propanoyl-CoA. Propanoyl-CoA + NADP+ <=> Propenoyl-CoA + NADPH + H+ (R00919, EC 1.3.1.-). Catalysed by acrylyl-CoA reductase (NADPH): O3K_02700.
* (R)-Methylmalonyl-CoA <=> Succinyl-CoA (R00833, EC 5.4.99.2). Catalysed by methylmalonyl-CoA mutase: O3K_04885, O3K_04890.
* 2-Hydroxymuconate <=> gamma-Oxalocrotonate (R03966, EC 5.3.2.6). Catalysed by 4-oxalocrotonate tautomerase: O3K_13190.
* 2-Hydroxy-5-methyl-cis,cis-muconate <=> 2-Oxo-5-methyl-cis-muconate (R05389, EC 5.3.2.6). Catalysed by 4-oxalocrotonate tautomerase: O3K_13190.
* 3-Oxo-OPC8-CoA <=> OPC6-CoA. OPC6-CoA + Acetyl-CoA <=> CoA + 3-Oxo-OPC8-CoA (R07891, EC 2.3.1.16). Catalysed by acetyl-CoA acyltransferase: fadI, fadA.
* 3-Oxo-OPC6-CoA <=> OPC4-CoA. OPC4-CoA + Acetyl-CoA <=> CoA + 3-Oxo-OPC6-CoA (R07895, EC 2.3.1.16). Catalysed by acetyl-CoA acyltransferase: fadI, fadA.
* 3-Oxo-OPC4-CoA <=> (+)-7-Isojasmonic acid CoA. (+)-7-Isojasmonic acid CoA + Acetyl-CoA <=> CoA + 3-Oxo-OPC4-CoA (R07899, EC 2.3.1.16). Catalysed by acetyl-CoA acyltransferase: fadI, fadA.
* 2-Oxoglutarate <=> L-Glutamate. L-Glutamate + NADP+ + H2O <=> 2-Oxoglutarate + Ammonia + NADPH + H+ (R00248, EC 1.4.1.13, 1.4.1.4). Catalysed by glutamate dehydrogenase (NADP+): O3K_11155; glutamate synthase (NADPH) large chain: gltB (O3K_02880); glutamate synthase (NADPH) small chain: gltD (O3K_02875).
* D-Erythrose 4-phosphate + Glycerone phosphate <=> Sedoheptulose 1,7-bisphosphate. Sedoheptulose 1,7-bisphosphate <=> Glycerone phosphate + D-Erythrose 4-phosphate (R01829, EC 4.1.2.13). Catalysed by fructose-bisphosphate aldolase, class II: O3K_04845; fructose-bisphosphate aldolase, class I: O3K_08960.
* 5'-Methylthioadenosine <=> 5-Methylthio-D-ribose. 5'-Methylthioadenosine + H2O <=> Adenine + 5-Methylthio-D-ribose (R01401, EC 3.2.2.9). Catalysed by adenosylhomocysteine nucleosidase: O3K_20765.
* 5'-Methylthioadenosine <=> S-Methyl-5-thio-D-ribose 1-phosphate. 5'-Methylthioadenosine + Orthophosphate <=> Adenine + S-Methyl-5-thio-D-ribose 1-phosphate (R01402, EC 2.4.2.28). Catalysed by purine-nucleoside/S-methyl-5'-thioadenosine phosphorylase / adenosine deaminase: O3K_06455.
* 4-Methylthio-2-oxobutanoic acid <=> L-Methionine. 4-Methylthio-2-oxobutanoic acid + L-Glutamate <=> L-Methionine + 2-Oxoglutarate (R07396, EC 2.6.1.57). Catalysed by aromatic-amino-acid transaminase: O3K_23585.
* trans-Anhydromevalonate 5-phosphate <=> Isopentenyl phosphate. trans-Anhydromevalonate 5-phosphate <=> Isopentenyl phosphate + CO2 (R12895, EC 4.1.1.126). Catalysed by flavin prenyltransferase: O3K_05835, O3K_07940.
* L-Lysine <=> D-Lysine (R00460, EC 5.1.1.10). Catalysed by amino-acid racemase: O3K_05310.
* 2-Oxoadipate <=> (R)-2-Hydroxyglutarate. 2-Oxoadipate + Oxygen <=> (R)-2-Hydroxyglutarate + CO2 (R13011, EC 1.13.11.93). Catalysed by 2-oxoadipate dioxygenase/decarboxylase: O3K_13385.
* (R)-2-Hydroxyglutarate <=> 2-Oxoglutarate (R13036, EC 1.1.-.-). Catalysed by (R)-2-hydroxyglutarate dehydrogenase: O3K_11800.
* Hydroxypyruvate <=> D-Glycerate. D-Glycerate + NAD+ <=> Hydroxypyruvate + NADH + H+ (R01388, EC 1.1.1.81). Catalysed by glyoxylate/hydroxypyruvate/2-ketogluconate reductase: O3K_01095; glyoxylate/hydroxypyruvate reductase: ghrA (O3K_15390).
* D-Glycerate <=> 2-Phospho-D-glycerate. D-Glycerate + ATP <=> 2-Phospho-D-glycerate + ADP (R08572, EC 2.7.1.165). Catalysed by glycerate 2-kinase: O3K_03325, O3K_18930.
* 2-Phosphoglycolate <=> Glycolate. 2-Phosphoglycolate + H2O <=> Glycolate + Orthophosphate (R01334, EC 3.1.3.18). Catalysed by phosphoglycolate phosphatase: O3K_02145.
* Glycolate + Oxygen <=> Glyoxylate + Hydrogen peroxide (R00475, EC 1.1.3.15). Catalysed by glycolate dehydrogenase FAD-linked subunit: O3K_04060; glycolate dehydrogenase FAD-binding subunit: glcE (O3K_04065); glycolate dehydrogenase iron-sulfur subunit: glcF (O3K_04070).
* Hydroxypyruvate <=> D-Glycerate. D-Glycerate + NADP+ <=> Hydroxypyruvate + NADPH + H+ (R01392, EC 1.1.1.79, 1.1.1.81). Catalysed by glyoxylate/hydroxypyruvate/2-ketogluconate reductase: O3K_01095; glyoxylate/hydroxypyruvate reductase: ghrA.
* Uridine <=> alpha-D-Ribose 1-phosphate. Uridine + Orthophosphate <=> Uracil + alpha-D-Ribose 1-phosphate (R01876, EC 2.4.2.2, 2.4.2.3). Catalysed by uridine phosphorylase: O3K_24700; purine/pyrimidine-nucleoside phosphorylase: O3K_19555.
* D-Ribulose 1-phosphate <=> Glycerone phosphate. D-Ribulose 1-phosphate <=> Glycerone phosphate + Glycolaldehyde (R12696, EC 4.1.2.17). Catalysed by L-fuculose-phosphate aldolase: O3K_05495.
* beta-D-Glucuronoside <=> D-Glucuronate. H2O + beta-D-Glucuronoside <=> D-Glucuronate + Alcohol (R01478, EC 3.2.1.31). Catalysed by beta-glucuronidase: O3K_12150.
* Xylitol <=> D-Xylulose. Xylitol + NAD+ <=> D-Xylulose + NADH + H+ (R01896, EC 1.1.1.14). Catalysed by L-iditol 2-dehydrogenase: O3K_11090.
* D-Xylulose <=> D-Xylulose 5-phosphate. ATP + D-Xylulose <=> ADP + D-Xylulose 5-phosphate (R01639, EC 2.7.1.17). Catalysed by xylulokinase: O3K_01040.
* (GlcA)2 (GlcNAc)1 (S)1 <=> (GlcA)1 (GlcNAc)1 (S)1. G13040 + H2O <=> G09660 + D-Glucuronate (R07818, EC 3.2.1.31). Catalysed by beta-glucuronidase: O3K_12150.
* 3,4-Dihydroxy-L-phenylalanine <=> 4,5-seco-Dopa. 3,4-Dihydroxy-L-phenylalanine + Oxygen <=> 4,5-seco-Dopa (R08836, EC 1.13.11.-). Catalysed by 4,5-DOPA dioxygenase extradiol: O3K_03755.
* Coproporphyrin III <=> Fe-coproporphyrin III. Fe-coproporphyrin III + 2 H+ <=> Coproporphyrin III + Fe2+ (R11329, EC 4.99.1.9). Catalysed by protoporphyrin/coproporphyrin ferrochelatase: hemH.
* L-Leucine <=> 4-Methyl-2-oxopentanoate. L-Leucine + 2-Oxoglutarate <=> 4-Methyl-2-oxopentanoate + L-Glutamate (R01090, EC 2.6.1.42). Catalysed by branched-chain amino acid aminotransferase: O3K_25015.
* Oxaloacetate <=> L-Aspartate. L-Aspartate + 2-Oxoglutarate <=> Oxaloacetate + L-Glutamate (R00355, EC 2.6.1.1). Catalysed by aspartate aminotransferase: O3K_16705.
* Pyruvate <=> L-Alanine. L-Alanine + 2-Oxoglutarate <=> Pyruvate + L-Glutamate (R00258, EC 2.6.1.2). Catalysed by alanine-synthesizing transaminase: O3K_08050.
* N-Acetyl-L-citrulline <=> L-Citrulline. N-Acetyl-L-citrulline + H2O <=> Acetate + L-Citrulline (R09107, EC 3.5.1.16). Catalysed by acetylornithine deacetylase: O3K_24045.
* Anthraniloyl-CoA <=> 2-Methylquinolin-4-ol. Anthraniloyl-CoA + 2 Malonyl-CoA <=> 2-Methylquinolin-4-ol + 3 CO2 + 3 CoA (R12049, EC 2.3.1.-). Catalysed by acyl carrier protein: O3K_04035, O3K_15090.
* Indoleglycerol phosphate <=> Indole. Indoleglycerol phosphate <=> Indole + D-Glyceraldehyde 3-phosphate (R02340, EC 4.2.1.20). Catalysed by tryptophan synthase alpha chain: trpA; tryptophan synthase beta chain: O3K_14040.
* Acetate <=> Acetyl-CoA. ATP + Acetate + CoA <=> AMP + Diphosphate + Acetyl-CoA (R00235, EC 6.2.1.1). Catalysed by acetyl-CoA synthetase: O3K_23505.
* CO2 <=> Formate. CO2 + Hydrogen <=> Formate (R12754, EC 1.17.98.5). Catalysed by formate dehydrogenase (hydrogenase) / hydrogen-dependent carbon dioxide reductase: O3K_23450, O3K_23455.
* 5,10-Methylenetetrahydrofolate <=> 5-Methyltetrahydrofolate. 5-Methyltetrahydrofolate + NAD+ <=> 5,10-Methylenetetrahydrofolate + NADH + H+ (R07168, EC 1.5.1.54). Catalysed by methylenetetrahydrofolate reductase (NADH): metF (O3K_24125).
* Thiamin monophosphate <=> Thiamine. Thiamin monophosphate + H2O <=> Thiamine + Orthophosphate (R02135, EC 3.1.3.1, 3.1.3.100). Catalysed by alkaline phosphatase: O3K_19595; ribosome biogenesis GTPase / thiamine phosphate phosphatase: O3K_22825.
* 5-Hydroxyisourate <=> 5-Hydroxy-2-oxo-4-ureido-2,5-dihydro-1H-imidazole-5-carboxylate. 5-Hydroxyisourate + H2O <=> 5-Hydroxy-2-oxo-4-ureido-2,5-dihydro-1H-imidazole-5-carboxylate (R06601, EC 3.5.2.17). Catalysed by 5-hydroxyisourate hydrolase: O3K_09760.
* (S)-Allantoin <=> Allantoate. (S)-Allantoin + H2O <=> Allantoate (R02425, EC 3.5.2.5). Catalysed by allantoinase: O3K_18940.
* L-Threonine <=> 2-Oxobutanoate. L-Threonine <=> 2-Oxobutanoate + Ammonia (R00996, EC 4.3.1.19). Catalysed by threonine dehydratase: O3K_03355, O3K_25005.
* 7,8-Dihydroneopterin 3'-triphosphate <=> 6-Pyruvoyltetrahydropterin. 7,8-Dihydroneopterin 3'-triphosphate <=> 6-Pyruvoyltetrahydropterin + Triphosphate (R04286, EC 4.2.3.12). Catalysed by 6-pyruvoyltetrahydropterin/6-carboxytetrahydropterin synthase: O3K_05695.
* N-Acetyl-D-mannosamine <=> N-Acetyl-D-mannosamine 6-phosphate. ATP + N-Acetyl-D-mannosamine <=> ADP + N-Acetyl-D-mannosamine 6-phosphate (R02705, EC 2.7.1.60). Catalysed by N-acylmannosamine kinase: O3K_02855.
* N-Acetyl-D-mannosamine 6-phosphate <=> N-Acetylneuraminate 9-phosphate. N-Acetylneuraminate 9-phosphate + Orthophosphate <=> N-Acetyl-D-mannosamine 6-phosphate + Phosphoenolpyruvate + H2O (R04435, EC 2.5.1.56). Catalysed by N-acetylneuraminate synthase: O3K_09230.
* Ammonia <=> L-Glutamine. ATP + L-Glutamate + Ammonia <=> ADP + Orthophosphate + L-Glutamine (R00253, EC 6.3.1.2). Catalysed by glutamine synthetase: glnA (O3K_24530).
* (2R)-3-Sulfolactate <=> 3-Sulfopyruvate. (2R)-3-Sulfolactate + NAD+ <=> 3-Sulfopyruvate + NADH + H+ (R07136, EC 1.1.1.37). Catalysed by malate dehydrogenase: O3K_02785.
* O-Phospho-L-homoserine <=> L-Threonine. O-Phospho-L-homoserine + H2O <=> L-Threonine + Orthophosphate (R01466, EC 4.2.3.1). Catalysed by threonine synthase: O3K_21520.
* Palmitoyl-CoA <=> 3-Dehydrosphinganine. Palmitoyl-CoA + L-Serine <=> 3-Dehydrosphinganine + CoA + CO2 (R01281, EC 2.3.1.50). Catalysed by serine palmitoyltransferase: O3K_04030.
* Reduced FMN <=> FMN. Reduced FMN + NAD+ <=> FMN + NADH + H+ (R05705, EC 1.5.1.41). Catalysed by NAD(P)H-flavin reductase: fre (O3K_24645).
* 1-Dephospho-KDO2-lipid A <=> 1-PEtN-KDO2-lipid A. Phosphatidylethanolamine + 1-Dephospho-KDO2-lipid A <=> Diacylglycerol + 1-PEtN-KDO2-lipid A (R12202, EC 2.7.8.43). Catalysed by lipid A ethanolaminephosphotransferase: O3K_23305.
* L-Serine <=> Pyruvate. L-Serine <=> Pyruvate + Ammonia (R00220, EC 4.3.1.17, 4.3.1.19). Catalysed by L-serine dehydratase: O3K_03380, O3K_05510, O3K_10880; threonine dehydratase: O3K_03355, O3K_25005.
* 8-Amino-7-(carboxyamino)nonanoate <=> Dethiobiotin. 8-Amino-7-(carboxyamino)nonanoate + ATP <=> Dethiobiotin + ADP + Orthophosphate (R12934, EC 6.3.3.3). Catalysed by dethiobiotin synthetase: O3K_12275, bioD.
* Decaprenol phosphate + UDP-N-acetyl-D-glucosamine <=> GlcNAc-pyrophosphoryldecaprenol. UDP-N-acetyl-D-glucosamine + Decaprenol phosphate <=> UMP + GlcNAc-pyrophosphoryldecaprenol (R12075, EC 2.7.8.35). Catalysed by UDP-GlcNAc:undecaprenyl-phosphate/decaprenyl-phosphate GlcNAc-1-phosphate transferase: O3K_24945.
* S-Adenosyl-L-methionine <=> S-Adenosyl-L-homocysteine. S-Adenosyl-L-methionine + DNA cytosine <=> S-Adenosyl-L-homocysteine + 5-Methylcytosine in DNA (R04858, EC 2.1.1.37). Catalysed by DNA (cytosine-5)-methyltransferase 1: O3K_09830.
* 1D-myo-Inositol 3-phosphate <=> myo-Inositol. 1D-myo-Inositol 3-phosphate + H2O <=> myo-Inositol + Orthophosphate (R01187, EC 3.1.3.25). Catalysed by myo-inositol-1(or 4)-monophosphatase: O3K_06750.
* 6-Phospho-D-gluconate <=> 2-Dehydro-3-deoxy-6-phospho-D-gluconate. 6-Phospho-D-gluconate <=> 2-Dehydro-3-deoxy-6-phospho-D-gluconate + H2O (R02036, EC 4.2.1.12). Catalysed by phosphogluconate dehydratase: O3K_10680.
* (S)-Malate <=> Pyruvate + CO2. (S)-Malate + NADP+ <=> Pyruvate + CO2 + NADPH + H+ (R00216, EC 1.1.1.40). Catalysed by malate dehydrogenase (oxaloacetate-decarboxylating)(NADP+): O3K_07135.
* sn-Glycerol 3-phosphate <=> 1-Acyl-sn-glycerol 3-phosphate. sn-Glycerol 3-phosphate + Acyl-CoA <=> 1-Acyl-sn-glycerol 3-phosphate + CoA (R00851, EC 2.3.1.15). Catalysed by glycerol-3-phosphate O-acyltransferase: O3K_23650.
* 1-Acyl-sn-glycerol 3-phosphate <=> Phosphatidate. Phosphatidate + CoA <=> 1-Acyl-sn-glycerol 3-phosphate + Acyl-CoA (R02241, EC 2.3.1.51). Catalysed by 1-acyl-sn-glycerol-3-phosphate acyltransferase: O3K_03840.
* (S)-1-Pyrroline-5-carboxylate <=> L-Proline. L-Proline + NAD+ <=> (S)-1-Pyrroline-5-carboxylate + NADH + H+ (R01248, EC 1.5.1.2). Catalysed by pyrroline-5-carboxylate reductase: O3K_19580.
* 1,6-Anhydro-N-acetyl-beta-muramate <=> N-Acetylmuramic acid 6-phosphate. ATP + 1,6-Anhydro-N-acetyl-beta-muramate + H2O <=> ADP + N-Acetylmuramic acid 6-phosphate (R12755, EC 2.7.1.170). Catalysed by anhydro-N-acetylmuramic acid kinase: anmK (O3K_12030).
* Prephenate <=> L-Arogenate. Oxaloacetate + L-Arogenate <=> L-Aspartate + Prephenate (R01731, EC 2.6.1.57). Catalysed by aromatic-amino-acid transaminase: O3K_23585.
* alpha-D-Glucose 6-phosphate <=> D-Glucose 1-phosphate. D-Glucose 1-phosphate <=> alpha-D-Glucose 6-phosphate (R00959, EC 5.4.2.2). Catalysed by phosphoglucomutase: O3K_18195.
* Pectin <=> Pectate. Pectin + n H2O <=> n Methanol + Pectate (R02362, EC 3.1.1.11). Catalysed by pectinesterase: O3K_17810.
* L-Ornithine <=> D-Ornithine (R00672, EC 5.1.1.10). Catalysed by amino-acid racemase: O3K_05310.
* L-Arogenate <=> L-Phenylalanine. L-Arogenate <=> L-Phenylalanine + H2O + CO2 (R00691, EC 4.2.1.51). Catalysed by chorismate mutase / prephenate dehydratase: pheA.
* N-Acetyl-D-glucosamine <=> N-Acetyl-D-glucosamine 6-phosphate. ATP + N-Acetyl-D-glucosamine <=> ADP + N-Acetyl-D-glucosamine 6-phosphate (R01201, EC 2.7.1.59). Catalysed by N-acetylglucosamine kinase: O3K_14965.
* L-Ornithine <=> Putrescine. L-Ornithine <=> Putrescine + CO2 (R00670, EC 4.1.1.17). Catalysed by ornithine decarboxylase: O3K_04620, O3K_18185.
* Hexadecanoic acid <=> Palmitoyl-CoA. ATP + Hexadecanoic acid + CoA <=> AMP + Palmitoyl-CoA + Diphosphate (R01280, EC 6.2.1.3). Catalysed by long-chain-fatty-acid---CoA ligase: O3K_10925.
* Ubiquinone + NADH + H+ => Ubiquinol + NAD+. Ubiquinone + NADH + H+ + 4 H+ <=> Ubiquinol + NAD+ + 4 H+ (R11945, EC 7.1.1.2). Catalysed by NADH-quinone oxidoreductase subunit A: O3K_08060; NADH-quinone oxidoreductase subunit B: O3K_08065; NADH-quinone oxidoreductase subunit E: O3K_08075; NADH-quinone oxidoreductase subunit F: O3K_08080; NADH-quinone oxidoreductase subunit G: O3K_08085; NADH-quinone oxidoreductase subunit H: O3K_08090; NADH-quinone oxidoreductase subunit I: O3K_08095; NADH-quinone oxidoreductase subunit J: O3K_08100; NADH-quinone oxidoreductase subunit K: O3K_08105; NADH-quinone oxidoreductase subunit L: O3K_08110; NADH-quinone oxidoreductase subunit M: O3K_08115; NADH-quinone oxidoreductase subunit N: O3K_08120; NADH-quinone oxidoreductase subunit C/D: O3K_08070.
* D-Ribose 5-phosphate <=> 5-Phospho-alpha-D-ribose 1-diphosphate. ATP + D-Ribose 5-phosphate <=> AMP + 5-Phospho-alpha-D-ribose 1-diphosphate (R01049, EC 2.7.6.1). Catalysed by ribose-phosphate pyrophosphokinase: O3K_14620.
* 2-Oxoadipate <=> Glutaryl-CoA. 2-Oxoadipate + CoA + NAD+ <=> Glutaryl-CoA + CO2 + NADH + H+ (R01933, EC 1.2.1.-). Catalysed by dihydrolipoyl dehydrogenase: O3K_20985; 2-oxoglutarate dehydrogenase E2 component (dihydrolipoamide succinyltransferase): O3K_18010.
* Malonyl-[acyl-carrier protein] + Hexadecanoyl-[acp] <=> 3-Oxostearoyl-[acp]. Hexadecanoyl-[acp] + Malonyl-[acyl-carrier protein] <=> 3-Oxostearoyl-[acp] + Acyl-carrier protein + CO2 (R07762, EC 2.3.1.179, 2.3.1.41). Catalysed by 3-oxoacyl-[acyl-carrier-protein] synthase I: O3K_07880; 3-oxoacyl-[acyl-carrier-protein] synthase II: O3K_15085.
* 3-Oxostearoyl-[acp] <=> (3R)-3-Hydroxyoctadecanoyl-[acyl-carrier protein]. 3-Oxostearoyl-[acp] + NADPH + H+ <=> (3R)-3-Hydroxyoctadecanoyl-[acyl-carrier protein] + NADP+ (R07763, EC 1.1.1.100). Catalysed by 3-oxoacyl-[acyl-carrier protein] reductase: fabG.
* (3R)-3-Hydroxyoctadecanoyl-[acyl-carrier protein] <=> (2E)-Octadecenoyl-[acp]. (3R)-3-Hydroxyoctadecanoyl-[acyl-carrier protein] <=> (2E)-Octadecenoyl-[acp] + H2O (R07764, EC 2.3.1.-, 4.2.1.-). Catalysed by 3-hydroxyacyl-[acyl-carrier-protein] dehydratase: fabZ.
* (2E)-Octadecenoyl-[acp] <=> Octadecanoyl-[acyl-carrier protein]. (2E)-Octadecenoyl-[acp] + NADH + H+ <=> Octadecanoyl-[acyl-carrier protein] + NAD+ (R07765, EC 1.3.1.9). Catalysed by enoyl-[acyl-carrier protein] reductase I: O3K_13890.
* Octanoic acid <=> [Lipoyl-carrier protein E2]-N6-octanoyl-L-lysine. ATP + Octanoic acid + Lipoyl-carrier protein E2 <=> [Lipoyl-carrier protein E2]-N6-octanoyl-L-lysine + AMP + Diphosphate (R12429, EC 6.3.1.20). Catalysed by lipoate---protein ligase: lplA (O3K_21615).
* Retinol <=> Retinal. Retinol + NAD+ <=> Retinal + NADH + H+ (R02124, EC 1.1.1.1). Catalysed by S-(hydroxymethyl)glutathione dehydrogenase / alcohol dehydrogenase: O3K_19695; alcohol dehydrogenase, propanol-preferring: O3K_13105.
* CoA <=> Acyl-carrier protein. CoA + Apo-[acyl-carrier protein] <=> Adenosine 3',5'-bisphosphate + Acyl-carrier protein (R01625, EC 2.7.8.7, 2.7.8.-). Catalysed by holo-[acyl-carrier protein] synthase: acpS (O3K_06595); enterobactin synthetase component D / holo-[acyl-carrier protein] synthase: O3K_18680; 4'-phosphopantetheinyl transferase: O3K_01680.
* Acyl-carrier protein <=> Pantetheine 4'-phosphate. Acyl-carrier protein + H2O <=> Pantetheine 4'-phosphate + Apo-[acyl-carrier protein] (R01623, EC 3.1.4.14). Catalysed by acyl carrier protein phosphodiesterase: O3K_19495.
* Pantetheine 4'-phosphate <=> Dephospho-CoA. Dephospho-CoA + H2O <=> Pantetheine 4'-phosphate + AMP (R03036, EC 3.6.1.9). Catalysed by nucleoside triphosphate diphosphatase: mazG (O3K_05605).
* Acetoacetyl-CoA <=> Acetoacetate. Acetoacetyl-CoA + Acetate <=> Acetoacetate + Acetyl-CoA (R01359, EC 2.8.3.8). Catalysed by acetate CoA-transferase: O3K_11765.
* Acetoacetyl-CoA <=> (S)-3-Hydroxybutanoyl-CoA. (S)-3-Hydroxybutanoyl-CoA + NADP+ <=> Acetoacetyl-CoA + NADPH + H+ (R01976, EC 1.1.1.157). Catalysed by 3-hydroxybutyryl-CoA dehydrogenase: O3K_13495.
* (S)-3-Hydroxybutanoyl-CoA <=> (R)-3-Hydroxybutanoyl-CoA (R03276, EC 5.1.2.3). Catalysed by 3-hydroxyacyl-CoA dehydrogenase / enoyl-CoA hydratase / 3-hydroxybutyryl-CoA epimerase: fadJ; 3-hydroxyacyl-CoA dehydrogenase / enoyl-CoA hydratase / 3-hydroxybutyryl-CoA epimerase / enoyl-CoA isomerase: fadB.
* 3-Oxopropanoate <=> beta-Alanine. beta-Alanine + 2-Oxoglutarate <=> 3-Oxopropanoate + L-Glutamate (R00908, EC 2.6.1.19). Catalysed by 4-aminobutyrate aminotransferase: O3K_13820; 4-aminobutyrate aminotransferase / (S)-3-amino-2-methylpropionate transaminase / 5-aminovalerate transaminase: O3K_06240.
* Propanoyl-CoA <=> Propanoyl phosphate. Propanoyl-CoA + Orthophosphate <=> Propanoyl phosphate + CoA (R00921, EC 2.3.1.8). Catalysed by phosphate acetyltransferase: O3K_08010.
* Propanoyl-CoA <=> (S)-Methylmalonyl-CoA. (S)-Methylmalonyl-CoA <=> Propanoyl-CoA + CO2 (R00923, EC 4.1.1.-). Catalysed by methylmalonyl-CoA decarboxylase: O3K_04875.
* Propanoyl-CoA <=> 2-Methylacetoacetyl-CoA. Propanoyl-CoA + Acetyl-CoA <=> CoA + 2-Methylacetoacetyl-CoA (R00927, EC 2.3.1.16). Catalysed by acetyl-CoA acyltransferase: fadI, fadA.

This pathway is Metabolic pathways - Escherichia coli O104:H4 2011C-3493 (EAEC).
KEGG pathway esl01100
